Cell wall biosynthesis in Enterococcus faecalis TX4000
Subsystem of AGORA2 Enterococcus faecalis TX4000, a genome-scale metabolic model of Enterococcus faecalis TX4000, version 2.01. It holds 67 reactions and 50 genes.

- dTDP-4-amino-4,6-dideoxy-D-galactose <-> dTDP-3-oxo-4,6-dideoxy-D-glucose + Ammonium in the cytosol. dTDP-4-amino-4,6-dideoxy-D-glucose ammonia-lyase(dTDP-3-oxo-4,6-dideoxy-D-glucose-forming), encoded by WP_002388707.1 or HMPREF9496_RS05780 or HMPREF9496_RS14545 or WP_002363108.1.
- CMP + 2 proton + Plasmenylethanolamine <-> 1-Alkenyl-2-acylglycerol + CDP-ethanolamine(1-) in the cytosol. R07384, encoded by WP_002385091.1 or HMPREF9496_RS09865.
- N-Acetyl-beta-D-mannosaminyl-1,4-N-acetyl-D- glucosaminyldiphosphoundecaprenol + 45 CDPglycerol <-> 45 CMP + 45 proton + Prenol-45n teichoic acid in the cytosol. CDP-glycerol polyglycerophosphate glycerophosphotransferase, encoded by HMPREF9496_RS12640 and HMPREF9496_RS07150.
- 45 D-alanine + 45 ATP + Prenol-45n teichoic acid -> 45 AMP + 45 Water + 45 Diphosphate + Prenol-45n teichoic acid-alanine substituted in the cytosol. D-alanine-polyphosphoribitol ligase, encoded by HMPREF9496_RS06145 and HMPREF9496_RS06135 and (WP_002356389.1 or HMPREF9496_RS06140) and HMPREF9496_RS06130.
- Peptidoglycan polymer (n-1 subunits) + Prenol-45n teichoic acid-alanine substituted <-> glycerol teichoic acid (n=45), linked, D-ala substituted + Undecaprenyl phosphate in the cytosol. Teichoic acid D-alanine substituted export, encoded by (HMPREF9496_RS17185 or HMPREF9496_RS07190) and (HMPREF9496_RS17180 or HMPREF9496_RS07185).
- UDP-N-acetyl-alpha-D-glucosamine(2-) + Undecaprenyl phosphate -> UMP + Undecaprenyl diphospho N-acetyl-glucosamine in the cytosol. UDP-N-acetylglucosamine:undecaprenylphosphate N-acetylglucosamine -1-phosphate transferase (EC 2.7.8.33), encoded by HMPREF9496_RS17245.
- Water + 30 UDP-N-acetyl-D-galactosamine(2-) + 30 UDPglucose <-> minor teichoic acid (acetylgalactosamine glucose phosphate, n=30) + 30 UDP + 30 UMP in the cytosol. Minor teichoic acid synthesis (n=30), no gene assigned.
- UDP-N-acetylmuramoyl-L-alanyl-gamma-D-glutamyl-L-lysyl-D-alanyl-D-alanine + Undecaprenyl phosphate -> Undecaprenyl-diphospho-N-acetylmuramoyl-L-alanyl-gamma-D-glutamyl-L-lysyl-D-alanyl-D-alanine + UMP in the cytosol. phospho-N-acetylmuramoyl-pentapeptide-transferase (gamma-glutamate) (EC 2.7.8.13), encoded by WP_002385091.1 or HMPREF9496_RS09865.
- Undecaprenyl-diphospho-N-acetylmuramoyl-L-alanyl-gamma-D-glutamyl-L-lysyl-D-alanyl-D-alanine + UDP-N-acetyl-alpha-D-glucosamine(2-) -> proton + Undecaprenyl-diphospho-N-acetylmuramoyl-(N-acetylglucosamine)-L-alanyl-gamma-D-glutamyl-L-lysyl-D-alanyl-D-alanine + UDP in the cytosol. UDP-N-acetylglucosamine-N-acetylmuramyl-(pentapeptide)pyrophosphoryl-undecaprenol N-acetylglucosamine transferase (EC 2.4.1.227), encoded by WP_002355896.1 or HMPREF9496_RS09875.
- ATP + Ammonium + Undecaprenyl-diphospho-N-acetylmuramoyl-(N-acetylglucosamine)-L-alanyl-gamma-D-glutamyl-L-lysyl-D-alanyl-D-alanine -> ADP + proton + hydrogenphosphate + Undecaprenyl-diphospho-N-acetylmuramoyl-(N-acetylglucosamine)-L-alanyl-D-isoglutaminyl-L-lysyl-D-alanyl-D-alanine in the cytosol. glutamine synthetase (uaaGgla) (EC 6.3.1.2), encoded by HMPREF9496_RS15605.
- Undecaprenyl phosphate + UDP-N-acetylmuramoyl-L-alanyl-D-glutamyl-meso-2,6-diaminopimeloyl-D-alanyl-D-alanine -> Undecaprenyl-diphospho-N-acetylmuramoyl-L-alanyl-D-glutamyl-meso-2,6-diaminopimeloyl-D-alanyl-D-alanine + UMP in the cytosol. phospho-N-acetylmuramoyl-pentapeptide-transferase (meso-2,6-diaminopimelate) (EC 2.7.8.13), encoded by HMPREF9496_RS09865 or WP_002385091.1.
- UDP-N-acetyl-alpha-D-glucosamine(2-) + Undecaprenyl-diphospho-N-acetylmuramoyl-L-alanyl-D-glutamyl-meso-2,6-diaminopimeloyl-D-alanyl-D-alanine -> proton + Undecaprenyl-diphospho-N-acetylmuramoyl-(N-acetylglucosamine)-L-ala-D-glu-meso-2,6-diaminopimeloyl-D-ala-D-ala + UDP in the cytosol. UDP-N-acetylglucosamine-N-acetylmuramyl-(pentapeptide)pyrophosphoryl-undecaprenol N-acetylglucosamine transferase (EC 2.4.1.227), encoded by WP_002355896.1 or HMPREF9496_RS09875.
- ATP + Ammonium + Undecaprenyl-diphospho-N-acetylmuramoyl-(N-acetylglucosamine)-L-ala-D-glu-meso-2,6-diaminopimeloyl-D-ala-D-ala -> ADP + proton + hydrogenphosphate + Undecaprenyl-diphospho-N-acetylmuramoyl-(N-acetylglucosamine)-L-alanyl-D-glutaminyl-meso-2,6-diaminopimeloyl-D-alanyl-D-alanine in the cytosol. glutamine synthetase (uaagmda) (EC 6.3.1.2), encoded by HMPREF9496_RS15605.
- Peptidoglycan polymer (n-1 subunits) + proton + Undecaprenyl-diphospho-N-acetylmuramoyl-(N-acetylglucosamine)-L-ala-D-glu-meso-2,6-diaminopimeloyl-D-ala-D-ala -> Peptidoglycan polymer (n subunits) + Carbon dioxide + Undecaprenyl diphosphate in the cytosol. Peptidoglycan subunit synthesis, encoded by HMPREF9496_RS11030 or HMPREF9496_RS05465 or HMPREF9496_RS04750.
- Water + Undecaprenyl diphosphate -> proton + hydrogenphosphate + Undecaprenyl phosphate in the cytosol. undecaprenyl-diphosphatase (EC 3.6.1.27), encoded by HMPREF9496_RS07395 or WP_002388319.1.
- Peptidoglycan polymer (n-1 subunits) + Prenol-45n teichoic acid-glucose substituted <-> glycerol teichoic acid (n=45), linked, glucose substituted + Undecaprenyl phosphate in the cytosol. Teichoic acid glucose substituted export, encoded by (HMPREF9496_RS17185 or HMPREF9496_RS07190) and (HMPREF9496_RS17180 or HMPREF9496_RS07185).
- Peptidoglycan polymer (n-1 subunits) + Prenol-45n teichoic acid <-> glycerol teichoic acid (n=45), linked, unsubstituted + Undecaprenyl phosphate in the cytosol. Teichoic acid unsubstituted export, encoded by (HMPREF9496_RS07190 or HMPREF9496_RS17185) and (HMPREF9496_RS17180 or HMPREF9496_RS07185).
- Prenol-45n teichoic acid + 45 UDPglucose <-> 45 proton + Prenol-45n teichoic acid-glucose substituted + 45 UDP in the cytosol. Polyglycerol-phosphate alpha-glucosyltransferase, no gene assigned.
- Ethanolamine -> Acetaldehyde + Ammonium in the cytosol. Ethanolamine ammonia-lyase (EC 4.3.1.7), encoded by HMPREF9496_RS11560 or (HMPREF9496_RS11565 or WP_002363986.1) or (HMPREF9496_RS03440 or WP_002356808.1).
- Acetyl-CoA + D-Glucosamine 1-phosphate -> N-Acetyl-D-glucosamine 1-phosphate + Coenzyme A + proton in the cytosol. glucosamine-1-phosphate N-acetyltransferase (EC 2.3.1.157), encoded by 749493.3.1337_5_4.peg.
- ATP + Ammonium + Undecaprenyl-diphospho-N-acetylmuramoyl-(N-acetylglucosamine)-L-alanyl-D-glutamyl-L-lysyl-D-alanyl-D-alanine -> ADP + proton + hydrogenphosphate + Undecaprenyl-diphospho-N-acetylmuramoyl-(N-acetylglucosamine)-L-alanyl-D-glutaminyl-L-lysyl-D-alanyl-D-alanine in the cytosol. glutamine synthetase (uaaAgld) (EC 6.3.1.2), encoded by HMPREF9496_RS15605.
- Glycerol 3-phosphate + fa6coa,Iso-C16:0 CoA Isohexadecanoyl-CoA <-> 1-hexadecanoyl-sn-glycerol 3-phosphate + Coenzyme A in the cytosol. Hexadecanoyl(palmitoyl)-glycerol-3-phosphate O-acyltransferase, encoded by WP_002360243.1 or (HMPREF9496_RS16765 and HMPREF9496_RS11505).
- 1,2-Diisoheptadecanoyl-sn-glycerol + UDPglucose <-> proton + Monoglucosyl-1,2 diisoheptadecanoylglycerol + UDP in the cytosol. isoheptadecanoyl-UDP-glucosyltransferase (monoglucosyl), no gene assigned.
- Monoglucosyl-1,2 diisoheptadecanoylglycerol + UDPglucose <-> Diglucosyl-1,2 diisoheptadecanoylglycerol + proton + UDP in the cytosol. isoheptadecanoyl-UDP-glucosyltransferase (diglucosyl), no gene assigned.
- 24 CDPglycerol + Diglucosyl-1,2 diisoheptadecanoylglycerol <-> 24 CMP + 24 proton + Isoheptadecanoyllipoteichoic acid (n=24), linked, unsubstituted in the cytosol. isoheptadecanoyl-lipoteichoic acid synthesis (n=24), linked, unsubstituted (EC 2.7.8.12), encoded by HMPREF9496_RS07150.
- Isoheptadecanoyllipoteichoic acid (n=24), linked, unsubstituted + 24 UDPglucose <-> 24 proton + Isoheptadecanoyllipoteichoic acid (n=24), linked, glucose substituted + 24 UDP in the cytosol. Isoheptadecanoyl-lipoteichoic acid synthesis n=24 linked glucose substituted, no gene assigned.
- 24 D-alanine + 24 ATP + Isoheptadecanoyllipoteichoic acid (n=24), linked, unsubstituted -> 24 AMP + 24 Water + Isoheptadecanoyllipoteichoic acid (n=24), linked, D-alanine substituted + 24 Diphosphate in the cytosol. Isoheptadecanoyl-lipoteichoic acid synthesis n=24 unlinked D-alanine substituted, encoded by HMPREF9496_RS06145.
- Isoheptadecanoyllipoteichoic acid (n=24), linked, unsubstituted + 24 UDP-N-acetyl-alpha-D-glucosamine(2-) <-> 24 proton + Isoheptadecanoyllipoteichoic acid (n=24), linked, N-acetyl-D-glucosamine + 24 UDP in the cytosol. isoheptadecanoyl-lipoteichoic acid synthesis (n=24), linked, N-acetylglucosamine substituted (EC 2.7.8.-), encoded by HMPREF9496_RS17245.
- D-Glucosamine 1-phosphate <-> D-Glucosamine 6-phosphate in the cytosol. phosphoglucosamine mutase (EC 5.4.2.10), encoded by 749493.3.2395_3.peg or 749493.3.425_3.peg or 749493.3.815_3.peg.
- Glycerol 3-phosphate + Stearoyl-CoA (n-C18:0CoA) -> 1-octadecanoyl-sn-glycerol 3-phosphate + Coenzyme A in the cytosol. Stearoyl-glycerol-3-phosphate O-acyltransferase, encoded by WP_002360243.1 or (HMPREF9496_RS16765 and HMPREF9496_RS11505).
- 1,2-Diacyl-sn-glycerol (dioctadecanoyl, n-C18:0) + UDPglucose -> proton + Monoglucosyl-1,2 distearoylglycerol + UDP in the cytosol. Stearoyl-UDP-glucosyltransferase monoglucosyl, no gene assigned.
- Monoglucosyl-1,2 distearoylglycerol + UDPglucose -> Diglucosyl-1,2 distearoylglycerol + proton + UDP in the cytosol. Stearoyl-UDP-glucosyltransferase diglucosyl, no gene assigned.
- 24 CDPglycerol + Diglucosyl-1,2 distearoylglycerol <-> 24 CMP + 24 proton + Stearoyllipoteichoic acid (n=24), linked, unsubstituted in the cytosol. stearoyl-lipoteichoic acid synthesis (n=24), linked, unsubstituted (EC 2.7.8.12), encoded by HMPREF9496_RS07150.
- Stearoyllipoteichoic acid (n=24), linked, unsubstituted + 24 UDPglucose <-> 24 proton + Stearoyllipoteichoic acid (n=24), linked, glucose substituted + 24 UDP in the cytosol. Stearoyl-lipoteichoic acsd synthesis n=24 linked glucose substituted, no gene assigned.
- 24 D-alanine + 24 ATP + Stearoyllipoteichoic acid (n=24), linked, unsubstituted -> 24 AMP + 24 Water + 24 Diphosphate + Stearoyllipoteichoic acid (n=24), linked, D-alanine substituted in the cytosol. Stearoyl-lipoteichoic acid synthesis n=24 unlinked D-alanine substituted, encoded by HMPREF9496_RS06145.
- Stearoyllipoteichoic acid (n=24), linked, unsubstituted + 24 UDP-N-acetyl-alpha-D-glucosamine(2-) <-> 24 proton + Stearoyllipoteichoic acid (n=24), linked, N-acetyl-D-glucosamine + 24 UDP in the cytosol. stearoyl-lipoteichoic acid synthesis (n=24), linked, N-acetylglucosamine substituted (EC 2.7.8.-), encoded by HMPREF9496_RS17245.
- Glycerol 3-phosphate + Tetradecanoyl-CoA (n-C14:0CoA) <-> 1-tetradecanoyl-sn-glycerol 3-phosphate + Coenzyme A in the cytosol. Tetradecanoyl-CoA(myristoyl)-glycerol-3-phosphate O-acyltransferase, encoded by WP_002360243.1 or (HMPREF9496_RS16765 and HMPREF9496_RS11505).
- dTDP-4-dehydro-6-deoxy-alpha-D-glucose(2-) -> dTDP-4-dehydro-6-deoxy-L-mannose(2-) in the cytosol. DTDP-4-Dehydrorhamnose 3, 5-Epimerase (EC 5.1.3.13), encoded by HMPREF9496_RS17220 or WP_002356893.1.
- 24 CDPglycerol + Diglucosyl-1,2 dimyristoylglycerol <-> 24 CMP + 24 proton + Myristoyllipoteichoic acid (n=24), linked, unsubstituted in the cytosol. myristoyl-lipoteichoic acid synthesis (n=24), linked, unsubstituted (EC 2.7.8.12), encoded by HMPREF9496_RS07150.
- 24 D-alanine + 24 ATP + Myristoyllipoteichoic acid (n=24), linked, unsubstituted -> 24 AMP + 24 Water + Myristoyllipoteichoic acid (n=24), linked, D-alanine substituted + 24 Diphosphate in the cytosol. Myristoyl-lipoteichoic acid synthesis n=24 unlinked D-alanine substituted, encoded by HMPREF9496_RS06145.
- Myristoyllipoteichoic acid (n=24), linked, unsubstituted + 24 UDP-N-acetyl-alpha-D-glucosamine(2-) <-> 24 proton + Myristoyllipoteichoic acid (n=24), linked, N-acetyl-D-glucosamine + 24 UDP in the cytosol. myristoyl-lipoteichoic acid synthesis (n=24), linked, N-acetylglucosamine substituted (EC 2.7.8.-), encoded by HMPREF9496_RS17245.
- 24 CDPglycerol + Diglucosyl-1,2 dipalmitoylglycerol <-> 24 CMP + 24 proton + Palmitoyllipoteichoic acid (n=24), linked, unsubstituted in the cytosol. palmitoyl-lipoteichoic acid synthesis (n=24), linked, unsubstituted (EC 2.7.8.12), encoded by HMPREF9496_RS07150.
- 24 D-alanine + 24 ATP + Palmitoyllipoteichoic acid (n=24), linked, unsubstituted -> 24 AMP + 24 Water + Palmitoyllipoteichoic acid (n=24), linked, D-alanine substituted + 24 Diphosphate in the cytosol. Palmitoyl-lipoteichoic acid synthesis n=24 unlinked D-alanine substituted, encoded by HMPREF9496_RS06145.
- Palmitoyllipoteichoic acid (n=24), linked, unsubstituted + 24 UDP-N-acetyl-alpha-D-glucosamine(2-) <-> 24 proton + Palmitoyllipoteichoic acid (n=24), linked, N-acetyl-D-glucosamine + 24 UDP in the cytosol. palmitoyl-lipoteichoic acid synthesis (n=24), linked, N-acetylglucosamine substituted (EC 2.7.8.-), encoded by HMPREF9496_RS17245.
- 24 CDPglycerol + Diglucosyl-1,2 dianteisopentadecanoylglycerol <-> Anteisopentadecanoyllipoteichoic acid (n=24), linked, unsubstituted + 24 CMP + 24 proton in the cytosol. anteisopentadecanoyl-lipoteichoic acid synthesis (n=24), linked, unsubstituted (EC 2.7.8.12), encoded by HMPREF9496_RS07150.
- Anteisopentadecanoyllipoteichoic acid (n=24), linked, unsubstituted + 24 D-alanine + 24 ATP -> Anteisopentadecanoyllipoteichoic acid (n=24), linked, D-alanine substituted + 24 AMP + 24 Water + 24 Diphosphate in the cytosol. Anteisopentadecanoyl-lipoteichoic acid synthesis n=24 unlinked D-alanine substituted, encoded by HMPREF9496_RS06145.
- Anteisopentadecanoyllipoteichoic acid (n=24), linked, unsubstituted + 24 UDP-N-acetyl-alpha-D-glucosamine(2-) <-> Anteisopentadecanoyllipoteichoic acid (n=24), linked, N-acetyl-D-glucosamine + 24 proton + 24 UDP in the cytosol. anteisopentadecanoyl-lipoteichoic acid synthesis (n=24), linked, N-acetylglucosamine substituted (EC 2.7.8.-), encoded by HMPREF9496_RS17245.
- 24 CDPglycerol + Diglucosyl-1,2 dianteisoheptadecanoylglycerol <-> Anteisoheptadecanoyllipoteichoic acid (n=24), linked, unsubstituted + 24 CMP + 24 proton in the cytosol. anteisoheptadecanoyl-lipoteichoic acid synthesis (n=24), linked, unsubstituted (EC 2.7.8.12), encoded by HMPREF9496_RS07150.
- Anteisoheptadecanoyllipoteichoic acid (n=24), linked, unsubstituted + 24 UDPglucose <-> Anteisoheptadecanoyllipoteichoic acid (n=24), linked, glucose substituted + 24 proton + 24 UDP in the cytosol. Anteisoheptadecanoyl-lipoteichoic acid synthesis n=24 linked glucose substituted, no gene assigned.
- Anteisoheptadecanoyllipoteichoic acid (n=24), linked, unsubstituted + 24 D-alanine + 24 ATP -> Anteisoheptadecanoyllipoteichoic acid (n=24), linked, D-alanine substituted + 24 AMP + 24 Water + 24 Diphosphate in the cytosol. Anteisoheptadecanoyl-lipoteichoic acid synthesis n=24 unlinked D-alanine substituted, encoded by HMPREF9496_RS06145.
- Anteisoheptadecanoyllipoteichoic acid (n=24), linked, unsubstituted + 24 UDP-N-acetyl-alpha-D-glucosamine(2-) <-> Anteisoheptadecanoyllipoteichoic acid (n=24), linked, N-acetyl-D-glucosamine + 24 proton + 24 UDP in the cytosol. anteisoheptadecanoyl-lipoteichoic acid synthesis (n=24), linked, N-acetylglucosamine substituted (EC 2.7.8.-), encoded by HMPREF9496_RS17245.
- 24 CDPglycerol + Diglucosyl-1,2 diisotetradecanoylglycerol <-> 24 CMP + 24 proton + Isotetradecanoyllipoteichoic acid (n=24), linked, unsubstituted in the cytosol. isotetradecanoyl-lipoteichoic acid synthesis (n=24), linked, unsubstituted (EC 2.7.8.12), encoded by HMPREF9496_RS07150.
- 24 D-alanine + 24 ATP + Isotetradecanoyllipoteichoic acid (n=24), linked, unsubstituted -> 24 AMP + 24 Water + Isotetradecanoyllipoteichoic acid (n=24), linked, D-alanine substituted + 24 Diphosphate in the cytosol. Isotetradecanoyl-lipoteichoic acid synthesis n=24 unlinked D-alanine substituted, encoded by HMPREF9496_RS06145.
- Isotetradecanoyllipoteichoic acid (n=24), linked, unsubstituted + 24 UDP-N-acetyl-alpha-D-glucosamine(2-) <-> 24 proton + Isotetradecanoyllipoteichoic acid (n=24), linked, N-acetyl-D-glucosamine + 24 UDP in the cytosol. isotetradecanoyl-lipoteichoic acid synthesis (n=24), linked, N-acetylglucosamine substituted (EC 2.7.8.-), encoded by HMPREF9496_RS17245.
- 24 CDPglycerol + Diglucosyl-1,2 diisopentadecanoylglycerol <-> 24 CMP + 24 proton + Isopentadecanoyllipoteichoic acid (n=24), linked, unsubstituted in the cytosol. isopentadecanoyl-lipoteichoic acid synthesis (n=24), linked, unsubstituted (EC 2.7.8.12), encoded by HMPREF9496_RS07150.
- 24 D-alanine + 24 ATP + Isopentadecanoyllipoteichoic acid (n=24), linked, unsubstituted -> 24 AMP + 24 Water + Isopentadecanoyllipoteichoic acid (n=24), linked, D-alanine substituted + 24 Diphosphate in the cytosol. Isopentadecanoyl-lipoteichoic acid synthesis n=24 unlinked D-alanine substituted, encoded by HMPREF9496_RS06145.
- Isopentadecanoyllipoteichoic acid (n=24), linked, unsubstituted + 24 UDP-N-acetyl-alpha-D-glucosamine(2-) <-> 24 proton + Isopentadecanoyllipoteichoic acid (n=24), linked, N-acetyl-D-glucosamine + 24 UDP in the cytosol. isopentadecanoyl-lipoteichoic acid synthesis (n=24), linked, N-acetylglucosamine substituted (EC 2.7.8.-), encoded by HMPREF9496_RS17245.
- 24 CDPglycerol + Diglucosyl-1,2 diisohexadecanoylglycerol <-> 24 CMP + 24 proton + Isohexadecanoyllipoteichoic acid (n=24), linked, unsubstituted in the cytosol. isohexadecanoyl-lipoteichoic acid synthesis (n=24), linked, unsubstituted (EC 2.7.8.12), encoded by HMPREF9496_RS07150.
- 24 D-alanine + 24 ATP + Isohexadecanoyllipoteichoic acid (n=24), linked, unsubstituted -> 24 AMP + 24 Water + Isohexadecanoyllipoteichoic acid (n=24), linked, D-alanine substituted + 24 Diphosphate in the cytosol. Isohexadecanoyl-lipoteichoic acid synthesis n=24 unlinked D-alanine substituted, encoded by HMPREF9496_RS06145.
- Isohexadecanoyllipoteichoic acid (n=24), linked, unsubstituted + 24 UDP-N-acetyl-alpha-D-glucosamine(2-) <-> 24 proton + Isohexadecanoyllipoteichoic acid (n=24), linked, N-acetyl-D-glucosamine + 24 UDP in the cytosol. isohexadecanoyl-lipoteichoic acid synthesis (n=24), linked, N-acetylglucosamine substituted (EC 2.7.8.-), encoded by HMPREF9496_RS17245.
- proton + Nicotinamide adenine dinucleotide phosphate - reduced + UDP-N-acetyl-3-O-(1-carboxyvinyl)-D-glucosamine -> Nicotinamide adenine dinucleotide phosphate + UDP-N-acetylmuramate in the cytosol. UDP-N-acetylenolpyruvoylglucosamine reductase (EC 1.1.1.158), encoded by WP_002356404.1 or HMPREF9496_RS06205.
- L-alanine + ATP + UDP-N-acetylmuramate -> ADP + proton + hydrogenphosphate + UDP-N-acetylmuramoyl-L-alanine in the cytosol. UDP-N-acetylmuramoyl-L-alanine synthetase (EC 6.3.2.8), encoded by HMPREF9496_RS13460.
- ATP + D-Glutamate + UDP-N-acetylmuramoyl-L-alanine -> ADP + proton + hydrogenphosphate + UDP-N-acetylmuramoyl-L-alanyl-D-glutamate in the cytosol. UDP-N-acetylmuramoyl-L-alanyl-D-glutamate synthetase (EC 6.3.2.9), encoded by HMPREF9496_RS09870 or WP_002392094.1.
- ATP + L-lysine + UDP-N-acetylmuramoyl-L-alanyl-D-glutamate <-> ADP + proton + hydrogenphosphate + UDP-N-acetylmuramoyl-L-alanyl-alpha-D-glutamyl-L-lysine in the cytosol. UDP-N-acetylmuramoyl-L-alanyl-D-glutamate:L-lysine ligase, encoded by HMPREF9496_RS04595 or WP_002384041.1.
- meso-2,6-Diaminoheptanedioate + ATP + UDP-N-acetylmuramoyl-L-alanyl-D-glutamate -> ADP + proton + hydrogenphosphate + UDP-N-acetylmuramoyl-L-alanyl-D-gamma-glutamyl-meso-2,6-diaminopimelate in the cytosol. UDP-N-acetylmuramoyl-L-alanyl-D-glutamyl-meso-2,6-diaminopimelate synthetase (EC 6.3.2.13), encoded by WP_002355117.1.
- D-Alanyl-D-alanine + ATP + UDP-N-acetylmuramoyl-L-alanyl-D-gamma-glutamyl-meso-2,6-diaminopimelate -> ADP + proton + hydrogenphosphate + UDP-N-acetylmuramoyl-L-alanyl-D-glutamyl-meso-2,6-diaminopimeloyl-D-alanyl-D-alanine in the cytosol. UDP-N-acetylmuramoyl-L-alanyl-D-glutamyl-meso-2,6-diaminopimeloyl-D-alanyl-D-alanine synthetase (EC 6.3.2.15), encoded by WP_002355722.1.
- Farnesyl diphosphate + 8 Isopentenyl diphosphate -> 8 Diphosphate + Undecaprenyl diphosphate in the cytosol. Undecaprenyl diphosphate synthase (EC 2.5.1.31), encoded by HMPREF9496_RS07140.

Genes: HMPREF9496_RS17245, WP_002388707.1, HMPREF9496_RS05780, HMPREF9496_RS14545, WP_002363108.1, HMPREF9496_RS06145, HMPREF9496_RS06135, WP_002356389.1, HMPREF9496_RS06140, HMPREF9496_RS06130, HMPREF9496_RS04595, WP_002384041.1, WP_002385091.1, HMPREF9496_RS09865, HMPREF9496_RS12640, HMPREF9496_RS07150, HMPREF9496_RS11560, HMPREF9496_RS11565, WP_002363986.1, HMPREF9496_RS03440, WP_002356808.1, 749493.3.1337_5_4.peg, HMPREF9496_RS15605, WP_002360243.1, HMPREF9496_RS16765, HMPREF9496_RS11505, HMPREF9496_RS11030, HMPREF9496_RS05465, HMPREF9496_RS04750, 749493.3.2395_3.peg, 749493.3.425_3.peg, 749493.3.815_3.peg, HMPREF9496_RS17220, WP_002356893.1, HMPREF9496_RS17185, HMPREF9496_RS07190, HMPREF9496_RS17180, HMPREF9496_RS07185, WP_002355117.1, WP_002355896.1, HMPREF9496_RS09875, HMPREF9496_RS09870, WP_002392094.1, HMPREF9496_RS13460, WP_002356404.1, HMPREF9496_RS06205, HMPREF9496_RS07395, WP_002388319.1, HMPREF9496_RS07140, WP_002355722.1